Cardiolipin Biosynthesis CL(15:0/a-15:0/22:0/23:0) (SMP0222429)

Organism: Homo sapiens
Category: Metabolite Pathway / Metabolic

Summary:
Cardiolipin (CL) is an important component of the inner mitochondrial membrane where it constitutes about 20% of the total lipid composition. It is essential for the optimal function of numerous enzymes that are involved in mitochondrial energy metabolism (Wikipedia). Cardiolipin biosynthesis occurs mainly in the mitochondria, but there also exists an alternative synthesis route for CDP-diacylglycerol that takes place in the endoplasmic reticulum. This second route may supplement this pathway. All membrane-localized enzymes are coloured dark green in the image. First, dihydroxyacetone phosphate (or glycerone phosphate) from glycolysis is used by the cytosolic enzyme glycerol-3-phosphate dehydrogenase [NAD(+)] to synthesize sn-glycerol 3-phosphate. Second, the mitochondrial outer membrane enzyme glycerol-3-phosphate acyltransferase esterifies an acyl-group to the sn-1 position of sn-glycerol 3-phosphate to form 1-acyl-sn-glycerol 3-phosphate (lysophosphatidic acid or LPA). Third, the enzyme 1-acyl-sn-glycerol-3-phosphate acyltransferase converts LPA into phosphatidic acid (PA or 1,2-diacyl-sn-glycerol 3-phosphate) by esterifying an acyl-group to the sn-2 position of the glycerol backbone. PA is then transferred to the inner mitochondrial membrane to continue cardiolipin synthesis. Fourth, magnesium-dependent phosphatidate cytidylyltransferase catalyzes the conversion of PA into CDP-diacylglycerol. Fifth, CDP-diacylglycerol--glycerol-3-phosphate 3-phosphatidyltransferase synthesizes phosphatidylglycerophosphate (PGP). Sixth, phosphatidylglycerophosphatase and protein-tyrosine phosphatase dephosphorylates PGP to form phosphatidylglycerol (PG). Last, cardiolipin synthase catalyzes the synthesis of cardiolipin by transferring a phosphatidyl group from a second CDP-diacylglycerol to PG. It requires a divalent metal cation cofactor.

Reactions among these elements:
1. Dihydroxyacetone phosphate + NADH => Glycerol 3-phosphate + NAD; catalyst: Glycerol-3-phosphate dehydrogenase [NAD(+)], cytoplasmic (GPD1)
2. CDP-DG(15:0/15:0) + Glycerol 3-phosphate => PGP(15:0/15:0) + Cytidine monophosphate; catalyst: CDP-diacylglycerol--glycerol-3-phosphate 3-phosphatidyltransferase, mitochondrial

Proteins:
Glycerol-3-phosphate dehydrogenase [NAD(+)], cytoplasmic (GPD1, P21695); 1-Acyl-sn-glycerol-3-phosphate acyltransferase epsilon (AGPAT5, Q9NUQ2); Phosphatidate cytidylyltransferase 2 (CDS2, O95674); CDP-diacylglycerol--glycerol-3-phosphate 3-phosphatidyltransferase, mitochondrial (PGS1, Q32NB8); Phosphatidylglycerophosphatase and protein-tyrosine phosphatase 1 (PTPMT1, Q8WUK0); Cardiolipin synthase (CRLS1, Q9UJA2); Glycerol-3-phosphate acyltransferase

Genes in the diagram:
GPAM

Metabolites:
CDP-DG(15:0/15:0); Coenzyme A; Cytidine monophosphate; Cytidine triphosphate; Dihydroxyacetone phosphate; Glycerol 3-phosphate; Hydrogen Ion; LysoPA(15:0/0:0); NAD; NADH; Oleoyl-CoA; PA(15:0/15:0); PG(16:0/16:0); PGP(15:0/15:0); Phosphate; Pyrophosphate; Tetradecanoyl-CoA ; Water

References:
PMID 16678169, PMID 21173190, PMID 22409430, PMID 16460752, PMID 24549054, PMID 7772607, PMID 14702039, PMID 17974005